Transport, periplasmatic in Salmonella enterica subsp enterica serovar Typhimurium str STm8 (part 2 of 2)
Subsystem of AGORA2 Salmonella enterica subsp enterica serovar Typhimurium str STm8, a genome-scale metabolic model of Salmonella enterica subsp enterica serovar Typhimurium str STm8, version 2.01. It holds 441 reactions.

219. Glycerol 3-phosphate diffusion extracellular to periplasm
   Glycerol 3-phosphate [extracellular space] ⇌ Glycerol 3-phosphate [periplasm]

220. sn-Glycerol 3-phosphate transport via ABC system, periplasmatic, EC 3.6.3.20
   ATP [cytosol] + Glycerol 3-phosphate [periplasm] + H2O [cytosol] → ADP [cytosol] + Glycerol 3-phosphate [cytosol] + H+ [cytosol] + phosphate [cytosol]

221. glycerol-3-phosphate transport in via proton symport irreversible, periplasmatic
   Glycerol 3-phosphate [periplasm] + H+ [periplasm] → Glycerol 3-phosphate [cytosol] + H+ [cytosol]

222. Gly-Cys diffusion extracellular to periplasm
   Gly-Cys [extracellular space] ⇌ Gly-Cys [periplasm]

223. Gly-Cys ABC transporter, periplasmatic
   ATP [cytosol] + Gly-Cys [periplasm] + H2O [cytosol] → ADP [cytosol] + Gly-Cys [cytosol] + H+ [cytosol] + phosphate [cytosol]

224. Glycerol diffusion extracellular to periplasm
   Glycerol [extracellular space] ⇌ Glycerol [periplasm]

225. Glycerol Transport via Channel, periplasmatic
   Glycerol [cytosol] ⇌ Glycerol [periplasm]

226. Glycyl-L-glutamine diffusion extracellular to periplasm
   Glycyl-L-glutamine [extracellular space] ⇌ Glycyl-L-glutamine [periplasm]

227. Glycyl-L-glutamine transport via ABC system, periplasmatic
   ATP [cytosol] + Glycyl-L-glutamine [periplasm] + H2O [cytosol] → ADP [cytosol] + Glycyl-L-glutamine [cytosol] + H+ [cytosol] + phosphate [cytosol]

228. Glycyl-L-glutamate diffusion extracellular to periplasm
   Glycyl-L-glutamate [extracellular space] ⇌ Glycyl-L-glutamate [periplasm]

229. Glycyl-L-glutamate transport via ABC system, periplasmatic
   ATP [cytosol] + Glycyl-L-glutamate [periplasm] + H2O [cytosol] → ADP [cytosol] + Glycyl-L-glutamate [cytosol] + H+ [cytosol] + phosphate [cytosol]

230. Glycylleucine diffusion extracellular to periplasm
   Glycylleucine [extracellular space] ⇌ Glycylleucine [periplasm]

231. Transport of Glycylleucine by the Apical Pept1 Amino Acid Transporters, periplasmatic
   Glycylleucine [periplasm] + H+ [periplasm] → Glycylleucine [cytosol] + H+ [cytosol]

232. Glycyl-L-methionine diffusion extracellular to periplasm
   Glycyl-L-methionine [extracellular space] ⇌ Glycyl-L-methionine [periplasm]

233. Glycyl-L-methionine transport via ABC system, periplasmatic
   ATP [cytosol] + Glycyl-L-methionine [periplasm] + H2O [cytosol] → ADP [cytosol] + Glycyl-L-methionine [cytosol] + H+ [cytosol] + phosphate [cytosol]

234. Glycylphenylalanine diffusion extracellular to periplasm
   Glycylphenylalanine [extracellular space] ⇌ Glycylphenylalanine [periplasm]

235. Glycyl-L-phenylalanine transport via ABC system, periplasmatic
   ATP [cytosol] + Glycylphenylalanine [periplasm] + H2O [cytosol] → ADP [cytosol] + Glycylphenylalanine [cytosol] + H+ [cytosol] + phosphate [cytosol]

236. Glycylproline diffusion extracellular to periplasm
   Glycylproline [extracellular space] ⇌ Glycylproline [periplasm]

237. Glycyl-L-proline transport via ABC system, periplasmatic
   ATP [cytosol] + Glycylproline [periplasm] + H2O [cytosol] → ADP [cytosol] + Glycylproline [cytosol] + H+ [cytosol] + phosphate [cytosol]

238. Glycyl-L-tyrosine diffusion extracellular to periplasm
   Glycyl-L-tyrosine [extracellular space] ⇌ Glycyl-L-tyrosine [periplasm]

239. Glycyl-L-tyrosine transport via ABC system, periplasmatic
   ATP [cytosol] + Glycyl-L-tyrosine [periplasm] + H2O [cytosol] → ADP [cytosol] + Glycyl-L-tyrosine [cytosol] + H+ [cytosol] + phosphate [cytosol]

240. Glycine diffusion extracellular to periplasm
   Glycine [extracellular space] ⇌ Glycine [periplasm]

241. Glycine Reversible Transport via Proton Symport, periplasmatic
   Glycine [periplasm] + H+ [periplasm] ⇌ Glycine [cytosol] + H+ [cytosol]

242. Guanosine diffusion extracellular to periplasm
   Guanosine [extracellular space] ⇌ Guanosine [periplasm]

243. Guanosine Transport in via Proton Symport Reversible, periplasmatic
   Guanosine [periplasm] + H+ [periplasm] ⇌ Guanosine [cytosol] + H+ [cytosol]

244. Water diffusion extracellular to periplasm
   H2O [extracellular space] ⇌ H2O [periplasm]

245. H2O Transport via Diffusion, periplasmatic
   H2O [periplasm] ⇌ H2O [cytosol]

246. Hydrogen sulfide diffusion extracellular to periplasm
   Hydrogen sulfide [extracellular space] ⇌ Hydrogen sulfide [periplasm]

247. h2s transport (diffusion), periplasmatic
   Hydrogen sulfide [periplasm] ⇌ Hydrogen sulfide [cytosol]

248. Hexadecanoate (n-C16:0) diffusion extracellular to periplasm
   Hexadecanoate (n-C16:0) [extracellular space] ⇌ Hexadecanoate (n-C16:0) [periplasm]

249. Hexadecanoate transport via proton symport, periplasmatic
   H+ [periplasm] + Hexadecanoate (n-C16:0) [periplasm] → H+ [cytosol] + Hexadecanoate (n-C16:0) [cytosol]

250. Mercury (Hg+2) ABC transporter, periplasmatic
   ATP [cytosol] + H2O [cytosol] + Hg2+ [cytosol] → ADP [cytosol] + H+ [cytosol] + Hg2+ [periplasm] + phosphate [cytosol]

251. Hg2+ diffusion extracellular to periplasm
   Hg2+ [extracellular space] ⇌ Hg2+ [periplasm]

252. L-histidine diffusion extracellular to periplasm
   L-histidine [extracellular space] ⇌ L-histidine [periplasm]

253. Transport of L-Histidine by Y+ Transporter, periplasmatic
   L-histidine [cytosol] ⇌ L-histidine [periplasm]

254. L-histidine transport via ABC system, periplasmatic, EC 3.6.3.21
   ATP [cytosol] + H2O [cytosol] + L-histidine [periplasm] → ADP [cytosol] + H+ [cytosol] + L-histidine [cytosol] + phosphate [cytosol]

255. L histidine transport in via proton symport, periplasmatic
   H+ [periplasm] + L-histidine [periplasm] → H+ [cytosol] + L-histidine [cytosol]

256. Hypoxanthine diffusion extracellular to periplasm
   Hypoxanthine [extracellular space] ⇌ Hypoxanthine [periplasm]

257. Hypoxanthine transport irreversible, periplasmatic
   Hypoxanthine [periplasm] → Hypoxanthine [cytosol]

258. proton diffusion extracellular to periplasm
   H+ [extracellular space] ⇌ H+ [periplasm]

259. L-Idonate diffusion extracellular to periplasm
   L-Idonate [extracellular space] ⇌ L-Idonate [periplasm]

260. L-idonate transport via proton symport, reversible, periplasmatic, EC 3.6.3
   H+ [periplasm] + L-Idonate [periplasm] ⇌ H+ [cytosol] + L-Idonate [cytosol]

261. L-isoleucine diffusion extracellular to periplasm
   L-isoleucine [extracellular space] ⇌ L-isoleucine [periplasm]

262. L-isoleucine transport via ABC system, periplasmatic
   ATP [cytosol] + H2O [cytosol] + L-isoleucine [periplasm] → ADP [cytosol] + H+ [cytosol] + L-isoleucine [cytosol] + phosphate [cytosol]

263. L-isoleucine reversible transport via proton symport, periplasmatic
   H+ [periplasm] + L-isoleucine [periplasm] ⇌ H+ [cytosol] + L-isoleucine [cytosol]

264. myo-inositol diffusion extracellular to periplasm
   myo-inositol [extracellular space] ⇌ myo-inositol [periplasm]

265. Transport of Inositol via Proton Symport, periplasmatic
   H+ [periplasm] + myo-inositol [periplasm] ⇌ H+ [cytosol] + myo-inositol [cytosol]

266. Inosine diffusion extracellular to periplasm
   Inosine [extracellular space] ⇌ Inosine [periplasm]

267. Inosine Transport in via Proton Symport, Reversible, periplasmatic
   H+ [periplasm] + Inosine [periplasm] ⇌ H+ [cytosol] + Inosine [cytosol]

268. Isoniazid diffusion extracellular to periplasm
   Isoniazid [extracellular space] ⇌ Isoniazid [periplasm]

269. Isoniazid permease, periplasmatic
   Isoniazid [periplasm] ⇌ Isoniazid [cytosol]

270. potassium diffusion extracellular to periplasm
   potassium [extracellular space] ⇌ potassium [periplasm]

271. potassium transport via uniport reversible (facilitated diffusion), periplasmatic
   potassium [periplasm] ⇌ potassium [cytosol]

272. potassium proton antiporter irreversible, periplasmatic
   H+ [periplasm] + potassium [cytosol] → H+ [cytosol] + potassium [periplasm]

273. D-lactate diffusion extracellular to periplasm
   D-lactate [extracellular space] ⇌ D-lactate [periplasm]

274. D-Lactate Transport via Proton Symport, periplasmatic
   H+ [periplasm] + D-lactate [periplasm] ⇌ H+ [cytosol] + D-lactate [cytosol]

275. L-lactate diffusion extracellular to periplasm
   L-lactate [extracellular space] ⇌ L-lactate [periplasm]

276. L-Lactate Reversible Transport via Proton Symport, periplasmatic
   H+ [periplasm] + L-lactate [periplasm] ⇌ H+ [cytosol] + L-lactate [cytosol]

277. L-leucine diffusion extracellular to periplasm
   L-leucine [extracellular space] ⇌ L-leucine [periplasm]

278. L-leucine transport via ABC system, periplasmatic
   ATP [cytosol] + H2O [cytosol] + L-leucine [periplasm] → ADP [cytosol] + H+ [cytosol] + L-leucine [cytosol] + phosphate [cytosol]

279. L-leucine reversible transport via proton symport, periplasmatic
   H+ [periplasm] + L-leucine [periplasm] ⇌ H+ [cytosol] + L-leucine [cytosol]

280. Glycodeoxycholic Acid diffusion extracellular to periplasm
   Glycodeoxycholic Acid [extracellular space] ⇌ Glycodeoxycholic Acid [periplasm]

281. Maltohexaose diffusion extracellular to periplasm
   Maltohexaose [extracellular space] ⇌ Maltohexaose [periplasm]

282. maltohexaose transport via ABC system, periplasmatic
   ATP [cytosol] + H2O [cytosol] + Maltohexaose [periplasm] → ADP [cytosol] + H+ [cytosol] + Maltohexaose [cytosol] + phosphate [cytosol]

283. maltotriose diffusion extracellular to periplasm
   maltotriose [extracellular space] ⇌ maltotriose [periplasm]

284. Maltotriose transport via ABC system, periplasmatic, EC 3.6.3
   ATP [cytosol] + H2O [cytosol] + maltotriose [periplasm] → ADP [cytosol] + H+ [cytosol] + maltotriose [cytosol] + phosphate [cytosol]

285. Maltose diffusion extracellular to periplasm
   Maltose [extracellular space] ⇌ Maltose [periplasm]

286. maltose transport via ABC system, periplasmatic, EC 3.6.3.19
   ATP [cytosol] + H2O [cytosol] + Maltose [periplasm] → ADP [cytosol] + H+ [cytosol] + Maltose [cytosol] + phosphate [cytosol]

287. maltose transport via PEP:Pyr PTS, periplasmatic
   Maltose [periplasm] + Phosphoenolpyruvate [cytosol] → Maltose 6-phosphate [cytosol] + Pyruvate [cytosol]

288. (S)-malate(2-) diffusion extracellular to periplasm
   L-malate [extracellular space] ⇌ L-malate [periplasm]

289. na1[c]/malate symporter, periplasmatic
   L-malate [periplasm] + Sodium [periplasm] ⇌ L-malate [cytosol] + Sodium [cytosol]

290. L-malate reversible transport via proton symport, periplasmatic
   H+ [periplasm] + L-malate [periplasm] ⇌ H+ [cytosol] + L-malate [cytosol]

291. Malate transport via proton symport (2 H), periplasmatic
   2 H+ [periplasm] + L-malate [periplasm] → 2 H+ [cytosol] + L-malate [cytosol]

292. D-Mannose 6-phosphate diffusion extracellular to periplasm
   D-Mannose 6-phosphate [extracellular space] ⇌ D-Mannose 6-phosphate [periplasm]

293. Mannose-6-phosphate transport via phosphate antiport, periplasmatic
   D-Mannose 6-phosphate [periplasm] + 2 phosphate [cytosol] → D-Mannose 6-phosphate [cytosol] + 2 phosphate [periplasm]

294. mannotriose (beta-1,4) diffusion extracellular to periplasm
   mannotriose (beta-1,4) [extracellular space] ⇌ mannotriose (beta-1,4) [periplasm]

295. mannotriose transport via ABC transporter, periplasmatic
   ATP [cytosol] + H2O [cytosol] + mannotriose (beta-1,4) [periplasm] → ADP [cytosol] + H+ [cytosol] + mannotriose (beta-1,4) [cytosol] + phosphate [cytosol]

296. D-Mannose diffusion extracellular to periplasm
   D-Mannose [extracellular space] ⇌ D-Mannose [periplasm]

297. mannose transport via ABC transporter, periplasmatic
   ATP [cytosol] + H2O [cytosol] + D-Mannose [periplasm] → ADP [cytosol] + H+ [cytosol] + D-Mannose [cytosol] + phosphate [cytosol]

298. D-mannose transport via PEP:Pyr PTS, periplasmatic
   D-Mannose [periplasm] + Phosphoenolpyruvate [cytosol] → D-Mannose 6-phosphate [cytosol] + Pyruvate [cytosol]

299. Melibiose diffusion extracellular to periplasm
   Melibiose [extracellular space] ⇌ Melibiose [periplasm]

300. melibiose transport via ABC system (import), periplasmatic
   ATP [cytosol] + H2O [cytosol] + Melibiose [periplasm] → ADP [cytosol] + H+ [cytosol] + Melibiose [cytosol] + phosphate [cytosol]

301. Melibiose transport in via symport, reversible, periplasmatic
   H+ [periplasm] + Melibiose [periplasm] ⇌ H+ [cytosol] + Melibiose [cytosol]

302. methanol diffusion extracellular to periplasm
   methanol [extracellular space] ⇌ methanol [periplasm]

303. Methanol Diffusion, periplasmatic
   methanol [periplasm] ⇌ methanol [cytosol]

304. L-methionyl-L-alanine diffusion extracellular to periplasm
   L-methionyl-L-alanine [extracellular space] ⇌ L-methionyl-L-alanine [periplasm]

305. L-methionyl-L-alanine transport via ABC system, periplasmatic
   ATP [cytosol] + H2O [cytosol] + L-methionyl-L-alanine [periplasm] → ADP [cytosol] + H+ [cytosol] + L-methionyl-L-alanine [cytosol] + phosphate [cytosol]

306. L-methionine-R-sulfoxide diffusion extracellular to periplasm
   L-methionine-R-sulfoxide [extracellular space] ⇌ L-methionine-R-sulfoxide [periplasm]

307. L-methionine R-oxide transport via ABC system, periplasmatic
   ATP [cytosol] + H2O [cytosol] + L-methionine-R-sulfoxide [periplasm] → ADP [cytosol] + H+ [cytosol] + L-methionine-R-sulfoxide [cytosol] + phosphate [cytosol]

308. L-Methionine Sulfoxide diffusion extracellular to periplasm
   L-Methionine Sulfoxide [extracellular space] ⇌ L-Methionine Sulfoxide [periplasm]

309. L-methionine S-oxide transport via ABC system, periplasmatic
   ATP [cytosol] + H2O [cytosol] + L-Methionine Sulfoxide [periplasm] → ADP [cytosol] + H+ [cytosol] + L-Methionine Sulfoxide [cytosol] + phosphate [cytosol]

310. D-Methionine diffusion extracellular to periplasm
   D-Methionine [extracellular space] ⇌ D-Methionine [periplasm]

311. D-methionine transport via ABC system, periplasmatic
   ATP [cytosol] + H2O [cytosol] + D-Methionine [periplasm] → ADP [cytosol] + H+ [cytosol] + D-Methionine [cytosol] + phosphate [cytosol]

312. L-methionine diffusion extracellular to periplasm
   L-methionine [extracellular space] ⇌ L-methionine [periplasm]

313. L-methionine transport via ABC system, periplasmatic
   ATP [cytosol] + H2O [cytosol] + L-methionine [periplasm] → ADP [cytosol] + H+ [cytosol] + L-methionine [cytosol] + phosphate [cytosol]

314. magnesium diffusion extracellular to periplasm
   magnesium [extracellular space] ⇌ magnesium [periplasm]

315. magnesium transport via ABC system, periplasmatic
   ATP [cytosol] + H2O [cytosol] + magnesium [periplasm] → ADP [cytosol] + H+ [cytosol] + magnesium [cytosol] + phosphate [cytosol]

316. magnesium transport in/out via permease (no H+), periplasmatic
   magnesium [cytosol] ⇌ magnesium [periplasm]

317. Menaquinone Secretion/ Uptake (Menaquinone 8), periplasmatic
   Menaquinone 8 [cytosol] ⇌ Menaquinone 8 [periplasm]

318. Menaquinone 8 diffusion extracellular to periplasm
   Menaquinone 8 [extracellular space] ⇌ Menaquinone 8 [periplasm]

319. Mn2+ diffusion extracellular to periplasm
   Mn2+ [extracellular space] ⇌ Mn2+ [periplasm]

320. manganese transport via ABC system, periplasmatic
   ATP [cytosol] + H2O [cytosol] + Mn2+ [periplasm] → ADP [cytosol] + H+ [cytosol] + Mn2+ [cytosol] + phosphate [cytosol]

321. manganese transport in via proton symport, periplasmatic
   H+ [periplasm] + Mn2+ [periplasm] → H+ [cytosol] + Mn2+ [cytosol]

322. D-Mannitol diffusion extracellular to periplasm
   D-Mannitol [extracellular space] ⇌ D-Mannitol [periplasm]

323. mannitol transport via PEP:Pyr PTS, periplasmatic
   D-Mannitol [periplasm] + Phosphoenolpyruvate [cytosol] → D-Mannitol 1-phosphate [cytosol] + Pyruvate [cytosol]

324. Sodium diffusion extracellular to periplasm
   Sodium [extracellular space] ⇌ Sodium [periplasm]

325. sodium transport out via proton antiport, periplasmatic
   H+ [periplasm] + Sodium [cytosol] → H+ [cytosol] + Sodium [periplasm]

326. Nitrosochloramphenicol diffusion extracellular to periplasm
   Nitrosochloramphenicol [extracellular space] ⇌ Nitrosochloramphenicol [periplasm]

327. Transport of Ammonium ion, periplasmatic
   Ammonium [periplasm] ⇌ Ammonium [cytosol]

328. Ammonium diffusion extracellular to periplasm
   Ammonium [extracellular space] ⇌ Ammonium [periplasm]

329. nickel diffusion extracellular to periplasm
   nickel [extracellular space] ⇌ nickel [periplasm]

330. nickel transport via ABC system, periplasmatic
   ATP [cytosol] + H2O [cytosol] + nickel [periplasm] → ADP [cytosol] + H+ [cytosol] + nickel [cytosol] + phosphate [cytosol]

331. NMN diffusion extracellular to periplasm
   NMN [extracellular space] ⇌ NMN [periplasm]

332. NMN permease, periplasmatic
   NMN [periplasm] → NMN [cytosol]

333. Nitrite diffusion extracellular to periplasm
   Nitrite [extracellular space] ⇌ Nitrite [periplasm]

334. nitrite transport in via proton symport, irreversible, periplasmatic
   H+ [periplasm] + Nitrite [periplasm] → H+ [cytosol] + Nitrite [cytosol]

335. nitrate transport in via nitrite antiport, periplasmatic
   Nitrite [cytosol] + Nitrate [periplasm] → Nitrite [periplasm] + Nitrate [cytosol]

336. Nitrate diffusion extracellular to periplasm
   Nitrate [extracellular space] ⇌ Nitrate [periplasm]

337. nitrate transport in via proton symport, periplasmatic
   H+ [periplasm] + Nitrate [periplasm] → H+ [cytosol] + Nitrate [cytosol]

338. Nitrazepam, Benzalin, Neozepam diffusion extracellular to periplasm
   Nitrazepam, Benzalin, Neozepam [extracellular space] ⇌ Nitrazepam, Benzalin, Neozepam [periplasm]

339. O2 transport in via diffusion, periplasmatic
   O2 [periplasm] → O2 [cytosol]

340. O2 diffusion extracellular to periplasm
   O2 [extracellular space] ⇌ O2 [periplasm]

341. Oxaloacetate diffusion extracellular to periplasm, EC 5.3.2.2
   Oxaloacetate [extracellular space] ⇌ Oxaloacetate [periplasm]

342. Oxaloacetate transport in via proton symport reversible, periplasmatic
   H+ [periplasm] + Oxaloacetate [periplasm] ⇌ H+ [cytosol] + Oxaloacetate [cytosol]

343. octadecanoate (n-C18:0) diffusion extracellular to periplasm
   octadecanoate (n-C18:0) [extracellular space] ⇌ octadecanoate (n-C18:0) [periplasm]

344. Octadecanoate transport via proton symport, periplasmatic
   H+ [periplasm] + octadecanoate (n-C18:0) [periplasm] → H+ [cytosol] + octadecanoate (n-C18:0) [cytosol]

345. Oxalate secretion by diffusion, periplasmatic
   oxalate(2-) [cytosol] → oxalate(2-) [periplasm]

346. oxalate(2-) diffusion extracellular to periplasm
   oxalate(2-) [extracellular space] ⇌ oxalate(2-) [periplasm]

347. Lead diffusion extracellular to periplasm
   Lead [extracellular space] ⇌ Lead [periplasm]

348. Lead (Pb+2) ABC transporter, periplasmatic
   ATP [cytosol] + H2O [cytosol] + Lead [cytosol] → ADP [cytosol] + H+ [cytosol] + Lead [periplasm] + phosphate [cytosol]

349. p-Cresol diffusion extracellular to periplasm
   p-Cresol [extracellular space] ⇌ p-Cresol [periplasm]

350. p-cresol transport via proton symport, periplasmatic
   H+ [periplasm] + p-Cresol [periplasm] ⇌ H+ [cytosol] + p-Cresol [cytosol]

351. Protoheme diffusion extracellular to periplasm
   Protoheme [extracellular space] ⇌ Protoheme [periplasm]

352. Heme transport via ABC system, periplasmatic
   ATP [cytosol] + H2O [cytosol] + Protoheme [periplasm] → ADP [cytosol] + H+ [cytosol] + Protoheme [cytosol] + phosphate [cytosol]

353. L-phenylalanine diffusion extracellular to periplasm
   L-phenylalanine [extracellular space] ⇌ L-phenylalanine [periplasm]

354. L-phenylalanine transport via proton symport, periplasmatic
   H+ [periplasm] + L-phenylalanine [periplasm] → H+ [cytosol] + L-phenylalanine [cytosol]

355. Transport of L-Phenylalanine  via Diffusion, periplasmatic
   L-phenylalanine [periplasm] ⇌ L-phenylalanine [cytosol]

356. Pimelate diffusion extracellular to periplasm
   Pimelate [extracellular space] ⇌ Pimelate [periplasm]

357. pimelate transport via diffusion, reversible, periplasmatic
   Pimelate [periplasm] ⇌ Pimelate [cytosol]

358. phosphate transport via ABC system, periplasmatic
   ATP [cytosol] + H2O [cytosol] + phosphate [periplasm] → ADP [cytosol] + H+ [cytosol] + 2 phosphate [cytosol]

359. PIt6b irreversible, periplasmatic
   H+ [periplasm] + phosphate [periplasm] → H+ [cytosol] + phosphate [cytosol]

360. PIt7ir, periplasmatic
   3 Sodium [periplasm] + phosphate [periplasm] → 3 Sodium [cytosol] + phosphate [cytosol]

361. hydrogenphosphate diffusion extracellular to periplasm
   phosphate [extracellular space] ⇌ phosphate [periplasm]

362. (R)-Pantothenate diffusion extracellular to periplasm
   (R)-Pantothenate [extracellular space] ⇌ (R)-Pantothenate [periplasm]

363. Pantothenate sodium symporter, periplasmatic
   Sodium [periplasm] + (R)-Pantothenate [periplasm] → Sodium [cytosol] + (R)-Pantothenate [cytosol]

364. Propionate transport via proton symport reversible, periplasmatic
   H+ [cytosol] + Propionate [cytosol] ⇌ H+ [periplasm] + Propionate [periplasm]

365. propionate diffusion extracellular to periplasm
   Propionate [extracellular space] ⇌ Propionate [periplasm]

366. Diphosphate exporter, periplasmatic
   Diphosphate [cytosol] → Diphosphate [periplasm]

367. Diphosphate diffusion extracellular to periplasm
   Diphosphate [extracellular space] ⇌ Diphosphate [periplasm]

368. Phenylpropanoate diffusion extracellular to periplasm
   Phenylpropanoate [extracellular space] ⇌ Phenylpropanoate [periplasm]

369. 3-phenylpropionate transport via proton symport, reversible, periplasmatic
   H+ [periplasm] + Phenylpropanoate [periplasm] ⇌ H+ [cytosol] + Phenylpropanoate [cytosol]

370. L-proline diffusion extracellular to periplasm
   L-proline [extracellular space] ⇌ L-proline [periplasm]

371. Transport of Proline via Pat4, periplasmatic
   L-proline [periplasm] ⇌ L-proline [cytosol]

372. L-proline transport via ABC system, periplasmatic
   ATP [cytosol] + H2O [cytosol] + L-proline [periplasm] → ADP [cytosol] + H+ [cytosol] + phosphate [cytosol] + L-proline [cytosol]

373. L proline transport in via proton symport, periplasmatic
   H+ [periplasm] + L-proline [periplasm] → H+ [cytosol] + L-proline [cytosol]

374. Na+/Proline-L Symporter, periplasmatic
   Sodium [periplasm] + L-proline [periplasm] → Sodium [cytosol] + L-proline [cytosol]

375. Putrescine diffusion extracellular to periplasm
   Putrescine [extracellular space] ⇌ Putrescine [periplasm]

376. Putrescine-ABC transport, periplasmatic, EC 3.6.3.31
   ATP [cytosol] + H2O [cytosol] + Putrescine [periplasm] → ADP [cytosol] + H+ [cytosol] + phosphate [cytosol] + Putrescine [cytosol]

377. putrescine transport in via proton symport, periplasmatic
   H+ [periplasm] + Putrescine [periplasm] → H+ [cytosol] + Putrescine [cytosol]

378. pyruvate diffusion extracellular to periplasm
   Pyruvate [extracellular space] ⇌ Pyruvate [periplasm]

379. D-ribose diffusion extracellular to periplasm
   D-ribose [extracellular space] ⇌ D-ribose [periplasm]

380. D-ribose transport via ABC system, periplasmatic, EC 3.6.3.17
   ATP [cytosol] + H2O [cytosol] + D-ribose [periplasm] → ADP [cytosol] + H+ [cytosol] + phosphate [cytosol] + D-ribose [cytosol]

381. D-ribose transport out via ABC system, periplasmatic
   ATP [cytosol] + H2O [cytosol] + D-ribose [cytosol] → ADP [cytosol] + H+ [cytosol] + phosphate [cytosol] + D-ribose [periplasm]

382. L-Rhamnose diffusion extracellular to periplasm
   L-Rhamnose [extracellular space] ⇌ L-Rhamnose [periplasm]

383. L-rhamnose transport via proton symport, periplasmatic
   H+ [periplasm] + L-Rhamnose [periplasm] ⇌ H+ [cytosol] + L-Rhamnose [cytosol]

384. Salicin diffusion extracellular to periplasm
   Salicin [extracellular space] ⇌ Salicin [periplasm]

385. salicin transport via PEP:Pyr PTS, periplasmatic
   Phosphoenolpyruvate [cytosol] + Salicin [periplasm] → Pyruvate [cytosol] + Salicin 6-phosphate [cytosol]

386. D-glucitol diffusion extracellular to periplasm
   D-glucitol [extracellular space] ⇌ D-glucitol [periplasm]

387. D sorbitol transport via PEPPyr PTS, periplasmatic
   Phosphoenolpyruvate [cytosol] + D-glucitol [periplasm] → Pyruvate [cytosol] + D-Sorbitol 6-phosphate [cytosol]

388. D sorbitol transport in via proton symport, periplasmatic
   H+ [periplasm] + D-glucitol [periplasm] ⇌ H+ [cytosol] + D-glucitol [cytosol]

389. selenite diffusion extracellular to periplasm
   selenite [extracellular space] ⇌ selenite [periplasm]

390. selenate diffusion extracellular to periplasm
   selenate [extracellular space] ⇌ selenate [periplasm]

391. D-serine diffusion extracellular to periplasm
   D-serine [extracellular space] ⇌ D-serine [periplasm]

392. d_Serine transport via proton symport, periplasmatic
   H+ [periplasm] + D-serine [periplasm] ⇌ H+ [cytosol] + D-serine [cytosol]

393. L-serine diffusion extracellular to periplasm
   L-serine [extracellular space] ⇌ L-serine [periplasm]

394. Major Facilitator (Mfs) Tcdb:2.A.18.8.1, periplasmatic
   H+ [periplasm] + L-serine [periplasm] → H+ [cytosol] + L-serine [cytosol]

395. Major Facilitator (Mfs) Tcdb:2.A.1.44.1, periplasmatic
   L-serine [periplasm] ⇌ L-serine [cytosol]

396. Siroheme diffusion extracellular to periplasm
   Siroheme [extracellular space] ⇌ Siroheme [periplasm]

397. Siroheme transport via ABC system, periplasmatic
   ATP [cytosol] + H2O [cytosol] + Siroheme [periplasm] → ADP [cytosol] + H+ [cytosol] + phosphate [cytosol] + Siroheme [cytosol]

398. sulfate diffusion extracellular to periplasm
   sulfate [extracellular space] ⇌ sulfate [periplasm]

399. sulfate transport via ABC system, periplasmatic, EC 3.6.3.25
   ATP [cytosol] + H2O [cytosol] + sulfate [periplasm] → ADP [cytosol] + H+ [cytosol] + phosphate [cytosol] + sulfate [cytosol]

400. Spermidine diffusion extracellular to periplasm
   Spermidine [extracellular space] ⇌ Spermidine [periplasm]

401. spermidine transport via ABC system, periplasmatic, EC 3.6.3.31
   ATP [cytosol] + H2O [cytosol] + Spermidine [periplasm] → ADP [cytosol] + H+ [cytosol] + phosphate [cytosol] + Spermidine [cytosol]

402. Sucrose diffusion extracellular to periplasm
   Sucrose [extracellular space] ⇌ Sucrose [periplasm]

403. sucrose transport via PEP:Pyr PTS, periplasmatic
   Phosphoenolpyruvate [cytosol] + Sucrose [periplasm] → Pyruvate [cytosol] + Sucrose 6-phosphate [cytosol]

404. Taurine diffusion extracellular to periplasm
   Taurine [extracellular space] ⇌ Taurine [periplasm]

405. Taurocholate diffusion extracellular to periplasm
   taurocholate [extracellular space] ⇌ taurocholate [periplasm]

406. taurochenodeoxycholate diffusion extracellular to periplasm
   taurochenodeoxycholate [extracellular space] ⇌ taurochenodeoxycholate [periplasm]

407. Taurodeoxycholic acid diffusion extracellular to periplasm
   Taurodeoxycholic acid [extracellular space] ⇌ Taurodeoxycholic acid [periplasm]

408. Thiamin diffusion extracellular to periplasm
   Thiamin [extracellular space] ⇌ Thiamin [periplasm]

409. thiamine transport via ABC system, periplasmatic
   ATP [cytosol] + H2O [cytosol] + Thiamin [periplasm] → ADP [cytosol] + H+ [cytosol] + phosphate [cytosol] + Thiamin [cytosol]

410. L-threonine diffusion extracellular to periplasm
   L-threonine [extracellular space] ⇌ L-threonine [periplasm]

411. L-threonine reversible transport via proton symport, periplasmatic
   H+ [periplasm] + L-threonine [periplasm] ⇌ H+ [cytosol] + L-threonine [cytosol]

412. Thymidine diffusion extracellular to periplasm
   Thymidine [extracellular space] ⇌ Thymidine [periplasm]

413. Thymidine Transport in via Proton Symport Reversible, periplasmatic
   H+ [periplasm] + Thymidine [periplasm] ⇌ H+ [cytosol] + Thymidine [cytosol]

414. Trimethylamine N-oxide diffusion extracellular to periplasm
   Trimethylamine N-oxide [extracellular space] ⇌ Trimethylamine N-oxide [periplasm]

415. trimethylamine diffusion extracellular to periplasm
   trimethylamine [extracellular space] ⇌ trimethylamine [periplasm]

416. Trehalose diffusion extracellular to periplasm
   Trehalose [extracellular space] ⇌ Trehalose [periplasm]

417. trehalose transport via PEP:Pyr PTS, periplasmatic, EC 2.7.1.69
   Phosphoenolpyruvate [cytosol] + Trehalose [periplasm] → Pyruvate [cytosol] + alpha,alpha-Trehalose 6-phosphate [cytosol]

418. L-tryptophan diffusion extracellular to periplasm
   L-tryptophan [extracellular space] ⇌ L-tryptophan [periplasm]

419. L-tryptophan reversible transport via proton symport, periplasmatic
   H+ [periplasm] + L-tryptophan [periplasm] ⇌ H+ [cytosol] + L-tryptophan [cytosol]

420. thiosulfate(2-) diffusion extracellular to periplasm
   thiosulfate(2-) [extracellular space] ⇌ thiosulfate(2-) [periplasm]

421. thiosulfate transport via ABC system, periplasmatic, EC 3.6.3.25
   ATP [cytosol] + H2O [cytosol] + thiosulfate(2-) [periplasm] → ADP [cytosol] + H+ [cytosol] + phosphate [cytosol] + thiosulfate(2-) [cytosol]

422. tetradecanoate (n-C14:0) diffusion extracellular to periplasm
   tetradecanoate (n-C14:0) [extracellular space] ⇌ tetradecanoate (n-C14:0) [periplasm]

423. Tetradecanoate transport via proton symport, periplasmatic
   H+ [periplasm] + tetradecanoate (n-C14:0) [periplasm] → H+ [cytosol] + tetradecanoate (n-C14:0) [cytosol]

424. L-tyrosine diffusion extracellular to periplasm
   L-tyrosine [extracellular space] ⇌ L-tyrosine [periplasm]

425. L-tyrosine reversible transport via proton symport, periplasmatic
   H+ [periplasm] + L-tyrosine [periplasm] ⇌ H+ [cytosol] + L-tyrosine [cytosol]

426. uracil diffusion extracellular to periplasm
   uracil [extracellular space] ⇌ uracil [periplasm]

427. uracil transport in via proton symport, periplasmatic
   H+ [periplasm] + uracil [periplasm] → H+ [cytosol] + uracil [cytosol]

428. Uridine diffusion extracellular to periplasm
   Uridine [extracellular space] ⇌ Uridine [periplasm]

429. Uridine Transport in via Proton Symport Reversible, periplasmatic
   H+ [periplasm] + Uridine [periplasm] ⇌ H+ [cytosol] + Uridine [cytosol]

430. L-valine diffusion extracellular to periplasm
   L-valine [extracellular space] ⇌ L-valine [periplasm]

431. L-valine transport via ABC system, periplasmatic
   ATP [cytosol] + H2O [cytosol] + L-valine [periplasm] → ADP [cytosol] + H+ [cytosol] + phosphate [cytosol] + L-valine [cytosol]

432. L-valine reversible transport via proton symport, periplasmatic
   H+ [periplasm] + L-valine [periplasm] ⇌ H+ [cytosol] + L-valine [cytosol]

433. Xanthine diffusion extracellular to periplasm
   Xanthine [extracellular space] ⇌ Xanthine [periplasm]

434. xanthine transport in via proton symport, periplasmatic
   H+ [periplasm] + Xanthine [periplasm] → H+ [cytosol] + Xanthine [cytosol]

435. xanthosine diffusion extracellular to periplasm
   xanthosine [extracellular space] ⇌ xanthosine [periplasm]

436. Xanthosine transport via proton symport (periplasm), periplasmatic
   H+ [periplasm] + xanthosine [periplasm] ⇌ H+ [cytosol] + xanthosine [cytosol]

437. aldehydo-D-xylose diffusion extracellular to periplasm
   aldehydo-D-xylose [extracellular space] ⇌ aldehydo-D-xylose [periplasm]

438. D-xylose transport via ABC system, periplasmatic
   ATP [cytosol] + H2O [cytosol] + aldehydo-D-xylose [periplasm] → ADP [cytosol] + H+ [cytosol] + phosphate [cytosol] + aldehydo-D-xylose [cytosol]

439. D-Xylose Reversible Transport, periplasmatic
   aldehydo-D-xylose [periplasm] ⇌ aldehydo-D-xylose [cytosol]

440. Zinc diffusion extracellular to periplasm
   Zinc [extracellular space] ⇌ Zinc [periplasm]

441. zinc transport via ABC system, periplasmatic, EC 3.6.3.5
   ATP [cytosol] + H2O [cytosol] + Zinc [periplasm] → ADP [cytosol] + H+ [cytosol] + phosphate [cytosol] + Zinc [cytosol]